Organism: Saccharomyces cerevisiae
Category: Metabolic

Summary
The biosynthesis of cardiolipin (CL) begins in the endoplasmic reticulum. Glycerone phosphate interacts with an NADPH resulting in the release of NADP and glycerol 3-phosphate. Glycerol 3-phosphate reacts with glycerol-3-phosphate O-acyltransferase resulting in the release of 1-acyl-sn-glycerol 3-phosphate (lysophosphatidic acid or LysoPA). The resulting compound reacts with an acyl-CoA via lysophosphatidate acyltransferase, resulting in the release of a phosphatidic acid (PA or 1,2-diacyl-sn-glycerol 3-phosphate). Phosphatidic acid is transported to the mitochondrial outer membrane. Once in, it gets transported into the mitochondrial inner membrane. The phosphatidic acid reacts with cytidine triphosphate through a phosphatidate cytidyltransferase resulting in the release of a CDP-diacylglycerol (CDP-DG). The resulting compound reacts with a glycerol 3-phosphate through a CDP-diacylglycerol-glycerol-3-phosphate 3-phosphatidyltransferase resulting in the release of cytidine monophosphate and phosphatidylglycerophosphate (PGP). PGP reacts with phosphatidylglycerophosphatase GEP4 resulting in the release of phosphatidylglycerol (PG). PG reacts with a CDP-DG through a cardiolipin synthase resulting in the release of CL and cytidine monophosphate. Cardiolipin remodelling begins with the removal of an acyl chain to form 1-monolysocardiolipin (1-MLCL) via the lipase Cld1p. This is followed by the enzyme Taz1p transferring an acyl chain from a phospholipid (e.g. phosphatidylcholine) to reform cardiolipin.

Steps
1. Hydrogen Ion + Glycerone phosphate + NADPH => NADP + Glycerol 3-phosphate
2. (2E)-Hexadecenoyl-CoA + Glycerol 3-phosphate => Coenzyme A + 1-palmitoylglycerol 3-phosphate; catalysed by Glycerol-3-phosphate O-acyltransferase (GPT2, SCT1)
3. Palmityl-CoA + 1-palmitoylglycerol 3-phosphate => Coenzyme A + PA(14:0/16:0); catalysed by oleoyl-CoA: lysophosphatidate acyltransferase (LOA1, ALE1, TGL4, SLC1, TGL5)
4. Transport: PA(14:0/16:0) [Mitochondrial Outer Membrane] => PA(14:0/16:0) [Inner Membrane]; transporter: Ups1/Mdm35p heterodimer (UPS1, MDM35)
5. Transport: PA(14:0/16:0) [Endoplasmic Reticulum] => PA(14:0/16:0) [Mitochondrial Outer Membrane]; transporter: ERMES COMPLEX (MMM1, MDM12, MDM10, MDM34)
6. Cytidine triphosphate + Hydrogen Ion + PA(14:0/16:0) => CDP-DG(14:0/16:0) + Pyrophosphate; catalysed by Phosphatidate cytidylyltransferase (CDS1, TAM41); EC 2.7.7.41
7. CDP-DG(14:0/16:0) + Glycerol 3-phosphate => PGP(14:0/16:0) + Cytidine monophosphate + Hydrogen Ion; catalysed by CDP-diacylglycerol--glycerol-3-phosphate 3-phosphatidyltransferase (PGS1); EC 2.7.8.5
8. PGP(14:0/16:0) + Water => PG(14:0/16:0) + Phosphate; catalysed by Phosphatidylglycerophosphatase GEP4, mitochondrial (GEP4); EC 3.1.3.27
9. CDP-DG(16:1(11Z)/26:0) + PG(14:0/16:0) => Cytidine monophosphate + Hydrogen Ion + CL(14:0/16:0/16:1(11Z)/26:0); catalysed by Cardiolipin synthase (CMP-forming) (CRD1); EC 2.7.8.41
10. CL(14:0/16:0/16:1(11Z)/26:0) => CL(14:0/16:0/16:1(11Z)/26:0) (the change is not specified)
11. CL(14:0/16:0/16:1(11Z)/26:0) => 1-MLCL(0:0/16:0/16:0/16:0); catalysed by lipase Cldp1 (CENPK1137D_3078)
12. 1-MLCL(0:0/16:0/16:0/16:0) => 2-MLCL(16:0/16:0/16:0/0:0)
13. 2-MLCL(16:0/16:0/16:0/0:0) => 2-MLCL(16:0/16:0/16:0/0:0) (the change is not specified)
14. 2-MLCL(16:0/16:0/16:0/0:0) => CL(14:0/16:0/16:1(11Z)/26:0); catalysed by transacylase Taz1p (CENPK1137D_1833)

Proteins
Glycerol-3-phosphate O-acyltransferase 2 (GPT2, P36148); Glycerol-3-phosphate O-acyltransferase 1 (SCT1, P32784); acyl-CoA:lyso-phospholipid acyltransferase (ALE1, Q08548); Probable 1-acyl-sn-glycerol-3-phosphate acyltransferase (SLC1, P33333); Lipase 4 (TGL4, P36165); Lysophosphatidic acid:oleoyl-CoA acyltransferase 1 (LOA1, Q06508); Lipase 5 (TGL5, Q12043); CDP-diacylglycerol--glycerol-3-phosphate 3-phosphatidyltransferase (PGS1, P25578); Phosphatidate cytidylyltransferase, mitochondrial (TAM41, P53230); Phosphatidylglycerophosphatase GEP4, mitochondrial (GEP4, P38812); Protein UPS1, mitochondrial (UPS1, Q05776); Mitochondrial distribution and morphology protein 34 (MDM34, P53083); Phosphatidate cytidylyltransferase (CDS1, P38221); Mitochondrial distribution and morphology protein 35 (MDM35, O60200); Maintenance of mitochondrial morphology protein 1 (MMM1, P41800); Mitochondrial distribution and morphology protein 10 (MDM10, P18409); Mitochondrial distribution and morphology protein 12 (MDM12, Q92328); Cardiolipin synthase (CMP-forming) (CRD1, Q07560); lipase Cldp1 (CENPK1137D_3078, N1P9W4); transacylase Taz1p (CENPK1137D_1833, N1NWI7)

Metabolites
(2E)-Hexadecenoyl-CoA; 1-MLCL(0:0/16:0/16:0/16:0); 1-palmitoylglycerol 3-phosphate; 2-MLCL(16:0/16:0/16:0/0:0); CDP-DG(14:0/16:0); CDP-DG(16:1(11Z)/26:0); CL(14:0/16:0/16:1(11Z)/26:0); Coenzyme A; Cytidine monophosphate; Cytidine triphosphate; Glycerol 3-phosphate; Glycerone phosphate; Hydrogen Ion; NADP; NADPH; PA(14:0/16:0); PG(14:0/16:0); PGP(14:0/16:0); Palmityl-CoA; Phosphate; Pyrophosphate; Water

Pathway: Cardiolipin Biosynthesis CL(14:0/16:0/16:1(11Z)/26:0) (SMP0008130, PW008988)